# Cardiolipin Biosynthesis CL(15:0/18:0/19:0/i-22:0) (SMP0221801, PW223494)

Organism: Homo sapiens
Category: Metabolite Pathway / Metabolic

## Summary
Cardiolipin (CL) is an important component of the inner mitochondrial membrane where it constitutes about 20% of the total lipid composition. It is essential for the optimal function of numerous enzymes that are involved in mitochondrial energy metabolism (Wikipedia). Cardiolipin biosynthesis occurs mainly in the mitochondria, but there also exists an alternative synthesis route for CDP-diacylglycerol that takes place in the endoplasmic reticulum. This second route may supplement this pathway. All membrane-localized enzymes are coloured dark green in the image. First, dihydroxyacetone phosphate (or glycerone phosphate) from glycolysis is used by the cytosolic enzyme glycerol-3-phosphate dehydrogenase [NAD(+)] to synthesize sn-glycerol 3-phosphate. Second, the mitochondrial outer membrane enzyme glycerol-3-phosphate acyltransferase esterifies an acyl-group to the sn-1 position of sn-glycerol 3-phosphate to form 1-acyl-sn-glycerol 3-phosphate (lysophosphatidic acid or LPA). Third, the enzyme 1-acyl-sn-glycerol-3-phosphate acyltransferase converts LPA into phosphatidic acid (PA or 1,2-diacyl-sn-glycerol 3-phosphate) by esterifying an acyl-group to the sn-2 position of the glycerol backbone. PA is then transferred to the inner mitochondrial membrane to continue cardiolipin synthesis. Fourth, magnesium-dependent phosphatidate cytidylyltransferase catalyzes the conversion of PA into CDP-diacylglycerol. Fifth, CDP-diacylglycerol--glycerol-3-phosphate 3-phosphatidyltransferase synthesizes phosphatidylglycerophosphate (PGP). Sixth, phosphatidylglycerophosphatase and protein-tyrosine phosphatase dephosphorylates PGP to form phosphatidylglycerol (PG). Last, cardiolipin synthase catalyzes the synthesis of cardiolipin by transferring a phosphatidyl group from a second CDP-diacylglycerol to PG. It requires a divalent metal cation cofactor.

## Reactions among these elements
1. Dihydroxyacetone phosphate + NADH => Glycerol 3-phosphate + NAD; catalyst: Glycerol-3-phosphate dehydrogenase [NAD(+)], cytoplasmic (GPD1)
2. CDP-DG(15:0/15:0) + Glycerol 3-phosphate => PGP(15:0/15:0) + Cytidine monophosphate; catalyst: CDP-diacylglycerol--glycerol-3-phosphate 3-phosphatidyltransferase, mitochondrial

## Proteins
Glycerol-3-phosphate dehydrogenase [NAD(+)], cytoplasmic (GPD1, P21695); 1-Acyl-sn-glycerol-3-phosphate acyltransferase epsilon (AGPAT5, Q9NUQ2); Phosphatidate cytidylyltransferase 2 (CDS2, O95674); CDP-diacylglycerol--glycerol-3-phosphate 3-phosphatidyltransferase, mitochondrial (PGS1, Q32NB8); Phosphatidylglycerophosphatase and protein-tyrosine phosphatase 1 (PTPMT1, Q8WUK0); Cardiolipin synthase (CRLS1, Q9UJA2); Glycerol-3-phosphate acyltransferase

## Genes in the diagram
GPAM

## Metabolites
CDP-DG(15:0/15:0); Coenzyme A; Cytidine monophosphate; Cytidine triphosphate; Dihydroxyacetone phosphate; Glycerol 3-phosphate; Hydrogen Ion; LysoPA(15:0/0:0); NAD; NADH; Oleoyl-CoA; PA(15:0/15:0); PG(16:0/16:0); PGP(15:0/15:0); Phosphate; Pyrophosphate; Tetradecanoyl-CoA ; Water

## References
PMID 16678169, PMID 21173190, PMID 22409430, PMID 18238778, PMID 24549054, PMID 7772607, PMID 14702039, PMID 17974005